AGORA2 Clostridioides difficile QCD 76w55: Purine catabolism
Organism: Clostridioides difficile QCD 76w55
16 reactions and 27 genes.

- 5-amino-1-(5-phospho-D-ribosyl)imidazole-4-carboxylate + proton => 5-amino-1-(5-phospho-D-ribosyl)imidazole + Carbon dioxide in the cytosol. 5aizc decarboxylase (EC 4.1.1.21), encoded by (UAA_RS0202880 and unknown gene) or UAA_RS0202880.
- 5-Hydroxyisourate + Water <=> 5-Hydroxy-2-oxo-4-ureido-2,5-dihydro-1H-imidazole-5-carboxylate + proton in the cytosol. 5-Hydroxyisourate amidohydrolase, encoded by KNZ77_RS07485 [WP_003436747.1] or WP_009892288.1 or UAA_RS0209395.
- 5-Hydroxy-2-oxo-4-ureido-2,5-dihydro-1H-imidazole-5-carboxylate + proton => Allantoin + Carbon dioxide in the cytosol. 2-oxo-4-hydroxy-4-carboxy-5-ureidoimidazoline decarboxylase (EC 4.1.1.97), encoded by WP_009893631.1.
- Adenosine + Water + proton => Inosine + Ammonium in the cytosol. Adenosine Deaminase (EC 3.5.4.4), encoded by WP_009889699.1 or UAA_RS0210900.
- Inosine + hydrogenphosphate <=> Hypoxanthine + alpha-D-Ribose 1-phosphate in the cytosol. Purine-Nucleoside Phosphorylase (Inosine) (EC 2.4.2.1, 2.4.2.15), encoded by UAA_RS0207760 or KNZ77_RS05985 [WP_009888977.1] or nadC [WP_004454666.1].
- Deoxyinosine + hydrogenphosphate <=> 2-Deoxy-D-ribose 1-phosphate + Hypoxanthine in the cytosol. Purine-Nucleoside Phosphorylase (Deoxyinosine) (EC 2.4.2.1, 2.4.2.4), encoded by UAA_RS0207760 or KNZ77_RS05985 [WP_009888977.1].
- 2-deoxyadenosine + hydrogenphosphate <=> 2-Deoxy-D-ribose 1-phosphate + Adenine in the cytosol. Purine-Nucleoside Phosphorylase (Deoxyadenosine) (EC 2.4.2.1), encoded by UAA_RS0207760 or KNZ77_RS05985 [WP_009888977.1].
- Deoxyguanosine + hydrogenphosphate <=> 2-Deoxy-D-ribose 1-phosphate + Guanine in the cytosol. Purine-Nucleoside Phosphorylase (Deoxyguanosine) (EC 2.4.2.1, 2.4.2.4), encoded by UAA_RS0207760 or KNZ77_RS05985 [WP_009888977.1].
- Guanine + Water + proton => Ammonium + Xanthine in the cytosol. Guanine Deaminase (EC 3.5.4.3), encoded by (UAA_RS0217930 or UAA_RS0212370 or UAA_RS0210465) or (WP_009889699.1 or UAA_RS0210900).
- 5-Phospho-alpha-D-ribose 1-diphosphate + Xanthine => Diphosphate + Xanthosine 5-phosphate in the cytosol. xanthine phosphoribosyltransferase (EC 2.4.2.22, 2.4.2.8), encoded by (UAA_RS0215475 or UAA_RS0218235) or (KNZ77_RS11435 [WP_004454633.1] or UAA_RS0213605).
- Water + Nicotinamide adenine dinucleotide + Xanthine => proton + Nicotinamide adenine dinucleotide - reduced + Urate in the cytosol. Xanthine:NAD+ Oxidoreductase (EC 1.17.1.4), encoded by (UAA_RS0212330 or UAA_RS0212360) and (UAA_RS0217910 or UAA_RS0212400) and (UAA_RS0217910 or UAA_RS0212405 or UAA_RS0212365).
- hydrogenphosphate + Urate-3-ribonucleoside <=> alpha-D-Ribose 1-phosphate + Urate in the cytosol. Urate-3-ribonucleoside:orthophosphate D-ribosyltransferase, encoded by UAA_RS0207765 or WP_009892935.1.
- Nebularine + hydrogenphosphate <=> Purine + alpha-D-Ribose 1-phosphate in the cytosol. Purine nucleoside:orthophosphate ribosyltransferase, encoded by KNZ77_RS05985 [WP_009888977.1].
- Guanosine + hydrogenphosphate <=> Guanine + alpha-D-Ribose 1-phosphate in the cytosol. Purine-Nucleoside Phosphorylase (Guanosine) (EC 2.4.2.1, 2.4.2.15), encoded by UAA_RS0207760 or KNZ77_RS05985 [WP_009888977.1] or nadC [WP_004454666.1].
- Adenosine + Water => Adenine + D-ribose in the cytosol. adenosine hydrolase (EC 3.2.2.8), encoded by WP_009889571.1.
- Water + IMP => Inosine + hydrogenphosphate in the cytosol. 5-Nucleotidase (IMP) (EC 3.1.3.5, 3.1.3.99), encoded by UAA_RS0214685.

Genes: UAA_RS0202880, KNZ77_RS07485, WP_009892288.1, UAA_RS0209395, WP_009889699.1, UAA_RS0210900, WP_009889571.1, WP_009893631.1, UAA_RS0217930, UAA_RS0212370, UAA_RS0210465, UAA_RS0214685, KNZ77_RS05985, UAA_RS0207760, nadC, UAA_RS0207765, WP_009892935.1, UAA_RS0215475, UAA_RS0218235, KNZ77_RS11435, UAA_RS0213605, UAA_RS0212330, UAA_RS0212360, UAA_RS0217910, UAA_RS0212400, UAA_RS0212405, UAA_RS0212365